Metabolic pathways - Conexivisphaera calida (part 1 of 4)
KEGG pathway ccai01100
Organism: Conexivisphaera calida (Prokaryotes > Archaea > Nitrososphaerota > Conexivisphaera)
Derived from the reference map by orthology, which does not show that the pathway is active here.
Class: Pathway map

[Valine/isoleucine biosynthesis, pyruvate => valine / 2-oxobutanoate => isoleucine (module M00019, complete in this genome)]
(1) Pyruvate <=> (S)-2-Acetolactate. (S)-2-Acetolactate + CO2 <=> 2 Pyruvate (R00226, EC 2.2.1.6). Catalysed by acetolactate synthase I/II/III large subunit: NAS2_0126; acetolactate synthase I/III small subunit: NAS2_0127.
(2) (S)-2-Acetolactate <=> 3-Hydroxy-3-methyl-2-oxobutanoic acid (R05071, EC 1.1.1.86). Catalysed by ketol-acid reductoisomerase: NAS2_0128.
(3) 3-Hydroxy-3-methyl-2-oxobutanoic acid => (R)-2,3-Dihydroxy-3-methylbutanoate. (R)-2,3-Dihydroxy-3-methylbutanoate + NADP+ <=> 3-Hydroxy-3-methyl-2-oxobutanoic acid + NADPH + H+ (R04440, EC 1.1.1.86). Catalysed by ketol-acid reductoisomerase: NAS2_0128.
Alternative to steps 2-3: (S)-2-Acetolactate => (R)-2,3-Dihydroxy-3-methylbutanoate. (R)-2,3-Dihydroxy-3-methylbutanoate + NADP+ <=> (S)-2-Acetolactate + NADPH + H+ (R04439, EC 1.1.1.86). Catalysed by ketol-acid reductoisomerase: NAS2_0128.
(4) (R)-2,3-Dihydroxy-3-methylbutanoate <=> 3-Methyl-2-oxobutanoic acid. (R)-2,3-Dihydroxy-3-methylbutanoate <=> 3-Methyl-2-oxobutanoic acid + H2O (R04441, EC 4.2.1.9). Catalysed by dihydroxy-acid dehydratase: NAS2_0125.
(5) 3-Methyl-2-oxobutanoic acid <=> L-Valine. L-Valine + 2-Oxoglutarate <=> 3-Methyl-2-oxobutanoic acid + L-Glutamate (R01214, EC 2.6.1.42). Catalysed by branched-chain amino acid aminotransferase: NAS2_1438.
(6) New starting compound: 2-Oxobutanoate <=> (S)-2-Aceto-2-hydroxybutanoate. Pyruvate + 2-Oxobutanoate <=> (S)-2-Aceto-2-hydroxybutanoate + CO2 (R08648, EC 2.2.1.6). Catalysed by acetolactate synthase I/II/III large subunit: NAS2_0126; acetolactate synthase I/III small subunit: NAS2_0127.
(7) (S)-2-Aceto-2-hydroxybutanoate <=> (R)-3-Hydroxy-3-methyl-2-oxopentanoate (R05069, EC 1.1.1.86). Catalysed by ketol-acid reductoisomerase: NAS2_0128.
(8) (R)-3-Hydroxy-3-methyl-2-oxopentanoate => (R)-2,3-Dihydroxy-3-methylpentanoate. (R)-2,3-Dihydroxy-3-methylpentanoate + NADP+ <=> (R)-3-Hydroxy-3-methyl-2-oxopentanoate + NADPH + H+ (R05068, EC 1.1.1.86). Catalysed by ketol-acid reductoisomerase: NAS2_0128.
(9) (R)-2,3-Dihydroxy-3-methylpentanoate <=> (S)-3-Methyl-2-oxopentanoic acid. (R)-2,3-Dihydroxy-3-methylpentanoate <=> (S)-3-Methyl-2-oxopentanoic acid + H2O (R05070, EC 4.2.1.9). Catalysed by dihydroxy-acid dehydratase: NAS2_0125.
(10) (S)-3-Methyl-2-oxopentanoic acid <=> L-Isoleucine. L-Isoleucine + 2-Oxoglutarate <=> (S)-3-Methyl-2-oxopentanoic acid + L-Glutamate (R02199, EC 2.6.1.42). Catalysed by branched-chain amino acid aminotransferase: NAS2_1438.

[Citrate cycle (TCA cycle, Krebs cycle) (module M00009, complete in this genome)]
(1) Acetyl-CoA + Oxaloacetate <=> Citrate. Citrate + CoA <=> Acetyl-CoA + H2O + Oxaloacetate (R00351, EC 2.3.3.1). Catalysed by citrate synthase: NAS2_0103, NAS2_1488.
(2) Citrate <=> Isocitrate. Citrate <=> cis-Aconitate + H2O (R01325, EC 4.2.1.3). Catalysed by aconitate hydratase: NAS2_0595. Then: Isocitrate <=> cis-Aconitate + H2O (R01900, EC 4.2.1.3). Catalysed by aconitate hydratase: NAS2_0595. Alternatively: Citrate <=> Isocitrate (R01324, EC 4.2.1.3). Catalysed by aconitate hydratase: NAS2_0595.
(3) Isocitrate <=> 2-Oxoglutarate. Isocitrate + NAD+ <=> 2-Oxoglutarate + CO2 + NADH + H+ (R00709, EC 1.1.1.41). Catalysed by isocitrate dehydrogenase (NAD+): NAS2_0530, NAS2_1529.
(4) 2-Oxoglutarate + Enzyme N6-(lipoyl)lysine => [Dihydrolipoyllysine-residue succinyltransferase] S-succinyldihydrolipoyllysine. Reaction R00621 then R03316 or R01700. No gene is listed for this step.
(5) [Dihydrolipoyllysine-residue succinyltransferase] S-succinyldihydrolipoyllysine => Succinyl-CoA + Enzyme N6-(dihydrolipoyl)lysine. Reaction R02570. No gene is listed for this step.
(6) Enzyme N6-(dihydrolipoyl)lysine <=> Enzyme N6-(lipoyl)lysine. Enzyme N6-(dihydrolipoyl)lysine + NAD+ <=> Enzyme N6-(lipoyl)lysine + NADH + H+ (R07618, EC 1.8.1.4). Catalysed by dihydrolipoyl dehydrogenase: NAS2_0193.
Alternative to steps 4-5: 2-Oxoglutarate <=> Succinyl-CoA. 2 Reduced ferredoxin + Succinyl-CoA + CO2 + 2 H+ <=> 2 Oxidized ferredoxin + 2-Oxoglutarate + CoA (R01197, EC 1.2.7.11, 1.2.7.3). Catalysed by 2-oxoglutarate/2-oxoacid ferredoxin oxidoreductase subunit alpha: NAS2_1197, NAS2_1464; 2-oxoglutarate/2-oxoacid ferredoxin oxidoreductase subunit beta: NAS2_0098, NAS2_0792, NAS2_1196, NAS2_1463; 2-oxoglutarate ferredoxin oxidoreductase subunit delta: NAS2_1465; 2-oxoglutarate ferredoxin oxidoreductase subunit gamma: NAS2_0097, NAS2_0793, NAS2_1462.
(7) Succinyl-CoA <=> Succinate. ATP + Succinate + CoA <=> ADP + Orthophosphate + Succinyl-CoA (R00405, EC 6.2.1.5). Catalysed by succinyl-CoA synthetase alpha subunit: NAS2_0613; succinyl-CoA synthetase beta subunit: NAS2_0612.
(8) Succinate <=> Fumarate. Quinone + Succinate <=> Hydroquinone + Fumarate (R02164, EC 1.3.5.1). Catalysed by succinate dehydrogenase flavoprotein subunit: NAS2_0403; succinate dehydrogenase iron-sulfur subunit: NAS2_0406; succinate dehydrogenase cytochrome b subunit: NAS2_0404; succinate dehydrogenase membrane anchor subunit: NAS2_0405.
(9) Fumarate <=> (S)-Malate. (S)-Malate <=> Fumarate + H2O (R01082, EC 4.2.1.2). Catalysed by fumarate hydratase subunit beta: NAS2_0387; fumarate hydratase, class II: NAS2_0827.
(10) (S)-Malate <=> Oxaloacetate. (S)-Malate + NAD+ <=> Oxaloacetate + NADH + H+ (R00342, EC 1.1.1.37). Catalysed by malate dehydrogenase: NAS2_0515.

[Glycolysis, core module involving three-carbon compounds (module M00002, complete in this genome)]
(1) Glycerone phosphate <=> D-Glyceraldehyde 3-phosphate. D-Glyceraldehyde 3-phosphate <=> Glycerone phosphate (R01015, EC 5.3.1.1). Catalysed by triosephosphate isomerase (TIM): NAS2_1299.
(2) D-Glyceraldehyde 3-phosphate <=> 3-Phospho-D-glyceroyl phosphate. D-Glyceraldehyde 3-phosphate + Orthophosphate + NAD+ <=> 3-Phospho-D-glyceroyl phosphate + NADH + H+ (R01061, EC 1.2.1.59). Catalysed by glyceraldehyde-3-phosphate dehydrogenase (NAD(P)+) (phosphorylating): NAS2_1284. Alternatively: D-Glyceraldehyde 3-phosphate + Orthophosphate + NADP+ <=> 3-Phospho-D-glyceroyl phosphate + NADPH + H+ (R01063, EC 1.2.1.59). Catalysed by glyceraldehyde-3-phosphate dehydrogenase (NAD(P)+) (phosphorylating): NAS2_1284.
(3) 3-Phospho-D-glyceroyl phosphate <=> 3-Phospho-D-glycerate. ATP + 3-Phospho-D-glycerate <=> ADP + 3-Phospho-D-glyceroyl phosphate (R01512, EC 2.7.2.3). Catalysed by phosphoglycerate kinase: NAS2_1268.
(4) 3-Phospho-D-glycerate <=> 2-Phospho-D-glycerate. 2-Phospho-D-glycerate <=> 3-Phospho-D-glycerate (R01518, EC 5.4.2.12). Catalysed by 2,3-bisphosphoglycerate-independent phosphoglycerate mutase: NAS2_0489.
(5) 2-Phospho-D-glycerate <=> Phosphoenolpyruvate. 2-Phospho-D-glycerate <=> Phosphoenolpyruvate + H2O (R00658, EC 4.2.1.11). Catalysed by enolase 1/2/3: NAS2_0351.
(6) Phosphoenolpyruvate <=> Pyruvate. ATP + Pyruvate <=> ADP + Phosphoenolpyruvate (R00200, EC 2.7.1.40). Catalysed by pyruvate kinase: NAS2_1285.

[C5 isoprenoid biosynthesis, mevalonate pathway, archaea (module M00849, complete in this genome)]
(1) Acetyl-CoA <=> Acetoacetyl-CoA. 2 Acetyl-CoA <=> CoA + Acetoacetyl-CoA (R00238, EC 2.3.1.16, 2.3.1.9). Catalysed by acetyl-CoA C-acetyltransferase: NAS2_0411, NAS2_0527, NAS2_0765; acetyl-CoA acyltransferase: NAS2_0088.
(2) Acetoacetyl-CoA + Acetyl-CoA <=> (S)-3-Hydroxy-3-methylglutaryl-CoA. (S)-3-Hydroxy-3-methylglutaryl-CoA + CoA <=> Acetyl-CoA + H2O + Acetoacetyl-CoA (R01978, EC 2.3.3.10). Catalysed by hydroxymethylglutaryl-CoA synthase: NAS2_0410.
(3) (S)-3-Hydroxy-3-methylglutaryl-CoA => (R)-Mevalonate. (R)-Mevalonate + CoA + 2 NAD+ <=> (S)-3-Hydroxy-3-methylglutaryl-CoA + 2 NADH + 2 H+ (R02081, EC 1.1.1.88). Catalysed by hydroxymethylglutaryl-CoA reductase: NAS2_1471.
(4) (R)-Mevalonate <=> (R)-5-Phosphomevalonate. ATP + (R)-Mevalonate <=> ADP + (R)-5-Phosphomevalonate (R02245, EC 2.7.1.36). Catalysed by mevalonate kinase: NAS2_0354.
(5) (R)-5-Phosphomevalonate <=> trans-Anhydromevalonate 5-phosphate. (R)-5-Phosphomevalonate <=> trans-Anhydromevalonate 5-phosphate + H2O (R12894, EC 4.2.1.182). Catalysed by phosphomecalonate degydratase small subunit: NAS2_1614; phosphomecalonate degydratase large subunit: NAS2_0339.
(6) trans-Anhydromevalonate 5-phosphate <=> Isopentenyl phosphate. trans-Anhydromevalonate 5-phosphate <=> Isopentenyl phosphate + CO2 (R12895, EC 4.1.1.126). Catalysed by flavin prenyltransferase: NAS2_1426; anhydromevalonate phosphate decarboxylase: NAS2_1615.
(7) From the product of step 3: (R)-Mevalonate <=> (R)-Mevalonate 3-phosphate. Reaction R10779. No gene is listed for this step.
(8) (R)-Mevalonate 3-phosphate <=> (R)-Mevalonate 3,5-bisphosphate. Reaction R10780. No gene is listed for this step.
(9) (R)-Mevalonate 3,5-bisphosphate <=> Isopentenyl phosphate. Reaction R10781. No gene is listed for this step.
(10) Isopentenyl phosphate <=> Isopentenyl diphosphate. ATP + Isopentenyl phosphate <=> ADP + Isopentenyl diphosphate (R10093, EC 2.7.4.26). Catalysed by isopentenyl phosphate kinase: NAS2_0355.
(11) Isopentenyl diphosphate <=> Dimethylallyl diphosphate (R01123, EC 5.3.3.2). Catalysed by isopentenyl-diphosphate Delta-isomerase: NAS2_0356.

[Lysine biosynthesis, mediated by LysW, 2-aminoadipate => lysine (module M00031, complete in this genome)]
(1) L-2-Aminoadipate <=> LysW-gamma-L-alpha-aminoadipate. L-2-Aminoadipate + alpha-Aminoadipate carrier protein LysW + ATP <=> LysW-gamma-L-alpha-aminoadipate + ADP + Orthophosphate (R09775, EC 6.3.2.43). Catalysed by [lysine-biosynthesis-protein LysW]---L-2-aminoadipate ligase: NAS2_0266, NAS2_0272.
(2) LysW-gamma-L-alpha-aminoadipate <=> LysW-gamma-L-alpha-aminoadipyl 6-phosphate. LysW-gamma-L-alpha-aminoadipate + ATP <=> LysW-gamma-L-alpha-aminoadipyl 6-phosphate + ADP (R09776, EC 2.7.2.17). Catalysed by [amino group carrier protein]-L-2-aminoadipate/L-glutamate 6-kinase: NAS2_0268.
(3) LysW-gamma-L-alpha-aminoadipyl 6-phosphate <=> LysW-gamma-L-alpha-aminoadipate 6-semialdehyde. LysW-gamma-L-alpha-aminoadipyl 6-phosphate + NADPH + H+ <=> LysW-gamma-L-alpha-aminoadipate 6-semialdehyde + NADP+ + Orthophosphate (R09777, EC 1.2.1.103). Catalysed by [amino group carrier protein]-6-phospho-L-2-aminoadipate/5-phospho-L-glutamate reductase: NAS2_0267.
(4) LysW-gamma-L-alpha-aminoadipate 6-semialdehyde <=> LysW-gamma-L-lysine. LysW-gamma-L-alpha-aminoadipate 6-semialdehyde + L-Glutamate <=> LysW-gamma-L-lysine + 2-Oxoglutarate (R09778, EC 2.6.1.118). Catalysed by [amino-group carrier protein]-gamma-(L-lysyl/L-ornithyl)-L-glutamate aminotransferase: NAS2_0269.
(5) LysW-gamma-L-lysine <=> L-Lysine. LysW-gamma-L-lysine + H2O <=> L-Lysine + alpha-Aminoadipate carrier protein LysW (R09779, EC 3.5.1.130). Catalysed by [amino group carrier protein]-lysine/ornithine hydrolase: NAS2_0273.

[Pyrimidine ribonucleotide biosynthesis, UMP => UDP/UTP,CDP/CTP (module M00052, complete in this genome)]
(1) UMP <=> UDP. ATP + UMP <=> ADP + UDP (R00158, EC 2.7.4.22). Catalysed by uridylate kinase: NAS2_0156.
(2) UDP <=> UTP. ATP + UDP <=> ADP + UTP (R00156, EC 2.7.4.6). Catalysed by nucleoside-diphosphate kinase: NAS2_0362.
(3) UTP <=> CTP. ATP + UTP + Ammonia <=> ADP + Orthophosphate + CTP (R00571, EC 6.3.4.2). Catalysed by CTP synthase: NAS2_0021. Alternatively: ATP + UTP + L-Glutamine + H2O <=> ADP + Orthophosphate + CTP + L-Glutamate (R00573, EC 6.3.4.2). Catalysed by CTP synthase: NAS2_0021.
(4) CTP <=> CDP. ATP + CDP <=> ADP + CTP (R00570, EC 2.7.4.6). Catalysed by nucleoside-diphosphate kinase: NAS2_0362.

[Pentose phosphate pathway, non-oxidative phase, fructose-6P => ribose-5P (module M00007, complete in this genome)]
(1) D-Fructose 6-phosphate + D-Glyceraldehyde 3-phosphate <=> D-Erythrose 4-phosphate + D-Xylulose 5-phosphate (R01067, EC 2.2.1.1). Catalysed by transketolase: NAS2_1389, NAS2_1390.
(2) D-Erythrose 4-phosphate + D-Fructose 6-phosphate <=> Sedoheptulose 7-phosphate + D-Glyceraldehyde 3-phosphate. Sedoheptulose 7-phosphate + D-Glyceraldehyde 3-phosphate <=> D-Erythrose 4-phosphate + D-Fructose 6-phosphate (R08575, EC 2.2.1.2). Catalysed by transaldolase: NAS2_1395.
(3) Sedoheptulose 7-phosphate + D-Glyceraldehyde 3-phosphate <=> D-Ribose 5-phosphate + D-Xylulose 5-phosphate (R01641, EC 2.2.1.1). Catalysed by transketolase: NAS2_1389, NAS2_1390.
(4) D-Xylulose 5-phosphate <=> D-Ribulose 5-phosphate. D-Ribulose 5-phosphate <=> D-Xylulose 5-phosphate (R01529, EC 5.1.3.1). Catalysed by ribulose-phosphate 3-epimerase: NAS2_1387.
(5) D-Ribulose 5-phosphate <=> D-Ribose 5-phosphate. D-Ribose 5-phosphate <=> D-Ribulose 5-phosphate (R01056, EC 5.3.1.6). Catalysed by ribose 5-phosphate isomerase A: NAS2_1130.

[Adenine ribonucleotide biosynthesis, IMP => ADP,ATP (module M00049, complete in this genome)]
(1) IMP <=> N6-(1,2-Dicarboxyethyl)-AMP. GTP + IMP + L-Aspartate <=> GDP + Orthophosphate + N6-(1,2-Dicarboxyethyl)-AMP (R01135, EC 6.3.4.4). Catalysed by adenylosuccinate synthase: NAS2_0482.
(2) N6-(1,2-Dicarboxyethyl)-AMP <=> AMP. N6-(1,2-Dicarboxyethyl)-AMP <=> Fumarate + AMP (R01083, EC 4.3.2.2). Catalysed by adenylosuccinate lyase: NAS2_0483.
(3) AMP <=> ADP. ATP + AMP <=> 2 ADP (R00127, EC 2.7.4.3). Catalysed by adenylate kinase: NAS2_0072, NAS2_0330; adenylate kinase: NAS2_1319.
(4) ADP <=> ATP. ATP + NDP <=> ADP + Nucleoside triphosphate (R00331, EC 2.7.4.6). Catalysed by nucleoside-diphosphate kinase: NAS2_0362.

[Leucine biosynthesis, 2-oxoisovalerate => 2-oxoisocaproate (module M00432, complete in this genome)]
(1) 3-Methyl-2-oxobutanoic acid + Acetyl-CoA <=> alpha-Isopropylmalate. alpha-Isopropylmalate + CoA <=> Acetyl-CoA + 3-Methyl-2-oxobutanoic acid + H2O (R01213, EC 2.3.3.13). Catalysed by 2-isopropylmalate synthase: NAS2_0124, NAS2_0129.
(2) alpha-Isopropylmalate => (2R,3S)-3-Isopropylmalate. alpha-Isopropylmalate <=> 2-Isopropylmaleate + H2O (R03968, EC 4.2.1.33). Catalysed by 3-isopropylmalate/(R)-2-methylmalate dehydratase large subunit: NAS2_1491; 3-isopropylmalate/(R)-2-methylmalate dehydratase small subunit: NAS2_1490. Then: (2R,3S)-3-Isopropylmalate <=> 2-Isopropylmaleate + H2O (R04001, EC 4.2.1.33). Catalysed by 3-isopropylmalate/(R)-2-methylmalate dehydratase large subunit: NAS2_1491; 3-isopropylmalate/(R)-2-methylmalate dehydratase small subunit: NAS2_1490.
(3) (2R,3S)-3-Isopropylmalate <=> 4-Methyl-2-oxopentanoate. (2R,3S)-3-Isopropylmalate + NAD+ <=> (2S)-2-Isopropyl-3-oxosuccinate + NADH + H+ (R04426, EC 1.1.1.85). Catalysed by 3-isopropylmalate dehydrogenase: NAS2_0130. Then: 4-Methyl-2-oxopentanoate + CO2 <=> (2S)-2-Isopropyl-3-oxosuccinate (R01652). Non-enzymatic.

[C10-C20 isoprenoid biosynthesis, bacteria (module M00364, complete in this genome)]
(1) Dimethylallyl diphosphate + Isopentenyl diphosphate <=> Geranyl diphosphate. Dimethylallyl diphosphate + Isopentenyl diphosphate <=> Diphosphate + Geranyl diphosphate (R01658, EC 2.5.1.1). Catalysed by geranylgeranyl diphosphate synthase, type I: NAS2_0357.
(2) Geranyl diphosphate + Isopentenyl diphosphate <=> trans,trans-Farnesyl diphosphate. Geranyl diphosphate + Isopentenyl diphosphate <=> Diphosphate + trans,trans-Farnesyl diphosphate (R02003, EC 2.5.1.10). Catalysed by geranylgeranyl diphosphate synthase, type I: NAS2_0357.
(3) trans,trans-Farnesyl diphosphate + Isopentenyl diphosphate <=> Geranylgeranyl diphosphate. trans,trans-Farnesyl diphosphate + Isopentenyl diphosphate <=> Diphosphate + Geranylgeranyl diphosphate (R02061, EC 2.5.1.29). Catalysed by geranylgeranyl diphosphate synthase, type I: NAS2_0357.

[Pentose phosphate pathway, archaea, fructose-6P => ribose-5P (module M00580, complete in this genome)]
(1) D-Fructose 6-phosphate <=> D-arabino-Hex-3-ulose 6-phosphate. D-arabino-Hex-3-ulose 6-phosphate <=> D-Fructose 6-phosphate (R05339, EC 5.3.1.27). Catalysed by 6-phospho-3-hexuloisomerase: NAS2_0505.
(2) D-arabino-Hex-3-ulose 6-phosphate <=> D-Ribulose 5-phosphate. D-Ribulose 5-phosphate + Formaldehyde <=> D-arabino-Hex-3-ulose 6-phosphate (R05338, EC 4.1.2.43). Catalysed by bifunctional enzyme Fae/Hps: NAS2_0542.
(3) D-Ribulose 5-phosphate <=> D-Ribose 5-phosphate. Reaction R01056 (NAS2_1130), as in step 5 of module M00007.

[Pyruvate oxidation, pyruvate => acetyl-CoA (module M00307, complete in this genome)]
(1) Pyruvate + Thiamin diphosphate => 2-(alpha-Hydroxyethyl)thiamine diphosphate. Pyruvate + Thiamin diphosphate <=> 2-(alpha-Hydroxyethyl)thiamine diphosphate + CO2 (R00014, EC 2.2.1.6). Catalysed by acetolactate synthase I/II/III large subunit: NAS2_0126; acetolactate synthase I/III small subunit: NAS2_0127.
(2) 2-(alpha-Hydroxyethyl)thiamine diphosphate + Enzyme N6-(lipoyl)lysine => [Dihydrolipoyllysine-residue acetyltransferase] S-acetyldihydrolipoyllysine + Thiamin diphosphate. Reaction R03270. No gene is listed for this step.
(3) [Dihydrolipoyllysine-residue acetyltransferase] S-acetyldihydrolipoyllysine => Acetyl-CoA + Enzyme N6-(dihydrolipoyl)lysine. Reaction R02569. No gene is listed for this step.
Alternative to steps 1-3: Pyruvate <=> Acetyl-CoA. Pyruvate + CoA + NAD+ <=> Acetyl-CoA + CO2 + NADH + H+ (R00209, EC 1.2.1.104). Catalysed by dihydrolipoyl dehydrogenase: NAS2_0193. Alternatively: 2 Reduced ferredoxin + Acetyl-CoA + CO2 + 2 H+ <=> 2 Oxidized ferredoxin + Pyruvate + CoA (R01196, EC 1.2.7.1, 1.2.7.11). Catalysed by pyruvate ferredoxin oxidoreductase alpha subunit: NAS2_1234; pyruvate ferredoxin oxidoreductase beta subunit: NAS2_1235; pyruvate ferredoxin oxidoreductase delta subunit: NAS2_1233; pyruvate ferredoxin oxidoreductase gamma subunit: NAS2_1232; 2-oxoglutarate/2-oxoacid ferredoxin oxidoreductase subunit alpha: NAS2_1197, NAS2_1464; 2-oxoglutarate/2-oxoacid ferredoxin oxidoreductase subunit beta: NAS2_0098, NAS2_0792, NAS2_1196, NAS2_1463.
(4) Enzyme N6-(dihydrolipoyl)lysine <=> Enzyme N6-(lipoyl)lysine. Reaction R07618 (NAS2_0193), as in step 6 of module M00009.

[Arginine biosynthesis, ornithine => arginine (module M00844, complete in this genome)]
(1) Carbamoyl phosphate + L-Ornithine <=> L-Citrulline. Carbamoyl phosphate + L-Ornithine <=> Orthophosphate + L-Citrulline (R01398, EC 2.1.3.3). Catalysed by ornithine carbamoyltransferase: NAS2_1588.
(2) L-Citrulline + L-Aspartate <=> N-(L-Arginino)succinate. ATP + L-Citrulline + L-Aspartate <=> AMP + Diphosphate + N-(L-Arginino)succinate (R01954, EC 6.3.4.5). Catalysed by argininosuccinate synthase: NAS2_0263.
(3) N-(L-Arginino)succinate <=> L-Arginine + Fumarate. N-(L-Arginino)succinate <=> Fumarate + L-Arginine (R01086, EC 4.3.2.1). Catalysed by argininosuccinate lyase: NAS2_0264.

[GDP-Man biosynthesis, Fru-6P => GDP-Man (module M01000, complete in this genome)]
(1) D-Fructose 6-phosphate <=> D-Mannose 6-phosphate. D-Mannose 6-phosphate <=> D-Fructose 6-phosphate (R00772, EC 5.3.1.8). Catalysed by glucose/mannose-6-phosphate isomerase: NAS2_1298.
(2) D-Mannose 6-phosphate <=> D-Mannose 1-phosphate (R01818, EC 5.4.2.8). Catalysed by phosphomannomutase / phosphoglucomutase: NAS2_0073.
(3) D-Mannose 1-phosphate <=> GDP-mannose. GTP + D-Mannose 1-phosphate <=> Diphosphate + GDP-mannose (R00885, EC 2.7.7.13). Catalysed by mannose-1-phosphate guanylyltransferase: NAS2_0548.

[beta-Oxidation (module M00087, partly present)]
(1) Palmitoyl-CoA <=> trans-Hexadec-2-enoyl-CoA. Palmitoyl-CoA + FAD <=> trans-Hexadec-2-enoyl-CoA + FADH2 (R01279, EC 1.3.8.7). Catalysed by acyl-CoA dehydrogenase: NAS2_0964.
(2) trans-Hexadec-2-enoyl-CoA <=> (S)-3-Hydroxyhexadecanoyl-CoA. Reaction R04738. No gene is listed for this step.
(3) (S)-3-Hydroxyhexadecanoyl-CoA <=> 3-Oxopalmitoyl-CoA. Reaction R04737. No gene is listed for this step.
(4) 3-Oxopalmitoyl-CoA <=> Tetradecanoyl-CoA + Acetyl-CoA. Tetradecanoyl-CoA + Acetyl-CoA <=> CoA + 3-Oxopalmitoyl-CoA (R03991, EC 2.3.1.16). Catalysed by acetyl-CoA acyltransferase: NAS2_0088.
(5) Tetradecanoyl-CoA <=> trans-Tetradec-2-enoyl-CoA. Tetradecanoyl-CoA + FAD <=> trans-Tetradec-2-enoyl-CoA + FADH2 (R03990, EC 1.3.8.7). Catalysed by acyl-CoA dehydrogenase: NAS2_0964.
(6) trans-Tetradec-2-enoyl-CoA <=> (S)-3-Hydroxytetradecanoyl-CoA. Reaction R04740. No gene is listed for this step.
(7) (S)-3-Hydroxytetradecanoyl-CoA <=> 3-Oxotetradecanoyl-CoA. Reaction R04739. No gene is listed for this step.
(8) 3-Oxotetradecanoyl-CoA <=> Lauroyl-CoA + Acetyl-CoA. Lauroyl-CoA + Acetyl-CoA <=> CoA + 3-Oxotetradecanoyl-CoA (R03858, EC 2.3.1.16). Catalysed by acetyl-CoA acyltransferase: NAS2_0088.
(9) Lauroyl-CoA <=> 2-trans-Dodecenoyl-CoA. Lauroyl-CoA + FAD <=> 2-trans-Dodecenoyl-CoA + FADH2 (R03857, EC 1.3.8.7). Catalysed by acyl-CoA dehydrogenase: NAS2_0964.
(10) 2-trans-Dodecenoyl-CoA <=> (S)-3-Hydroxydodecanoyl-CoA. Reaction R04170. No gene is listed for this step.
(11) (S)-3-Hydroxydodecanoyl-CoA <=> 3-Oxododecanoyl-CoA. Reaction R04741. No gene is listed for this step.
(12) 3-Oxododecanoyl-CoA <=> Decanoyl-CoA + Acetyl-CoA. Decanoyl-CoA + Acetyl-CoA <=> CoA + 3-Oxododecanoyl-CoA (R04742, EC 2.3.1.16). Catalysed by acetyl-CoA acyltransferase: NAS2_0088.
(13) Decanoyl-CoA <=> trans-Dec-2-enoyl-CoA. Decanoyl-CoA + FAD <=> trans-Dec-2-enoyl-CoA + FADH2 (R04754, EC 1.3.8.7). Catalysed by acyl-CoA dehydrogenase: NAS2_0964.
(14) trans-Dec-2-enoyl-CoA <=> (S)-Hydroxydecanoyl-CoA. Reaction R04744. No gene is listed for this step.
(15) (S)-Hydroxydecanoyl-CoA <=> 3-Oxodecanoyl-CoA. Reaction R04743. No gene is listed for this step.
(16) 3-Oxodecanoyl-CoA <=> Octanoyl-CoA + Acetyl-CoA. Octanoyl-CoA + Acetyl-CoA <=> CoA + 3-Oxodecanoyl-CoA (R03778, EC 2.3.1.16). Catalysed by acetyl-CoA acyltransferase: NAS2_0088.
(17) Octanoyl-CoA <=> trans-Oct-2-enoyl-CoA. Octanoyl-CoA + FAD <=> trans-Oct-2-enoyl-CoA + FADH2 (R03777, EC 1.3.8.7). Catalysed by acyl-CoA dehydrogenase: NAS2_0964.
(18) trans-Oct-2-enoyl-CoA <=> (S)-3-Hydroxyoctanoyl-CoA. Reaction R04746. No gene is listed for this step.
(19) (S)-3-Hydroxyoctanoyl-CoA <=> 3-Oxooctanoyl-CoA. Reaction R04745. No gene is listed for this step.
(20) 3-Oxooctanoyl-CoA <=> Hexanoyl-CoA + Acetyl-CoA. Hexanoyl-CoA + Acetyl-CoA <=> CoA + 3-Oxooctanoyl-CoA (R04747, EC 2.3.1.16). Catalysed by acetyl-CoA acyltransferase: NAS2_0088.
(21) Hexanoyl-CoA <=> trans-Hex-2-enoyl-CoA. Hexanoyl-CoA + FAD <=> trans-Hex-2-enoyl-CoA + FADH2 (R04751, EC 1.3.8.1, 1.3.8.7). Catalysed by butyryl-CoA dehydrogenase: NAS2_0089; acyl-CoA dehydrogenase: NAS2_0964.
(22) trans-Hex-2-enoyl-CoA <=> (S)-Hydroxyhexanoyl-CoA. Reaction R04749. No gene is listed for this step.
(23) (S)-Hydroxyhexanoyl-CoA <=> 3-Oxohexanoyl-CoA. Reaction R04748. No gene is listed for this step.
(24) 3-Oxohexanoyl-CoA <=> Butanoyl-CoA + Acetyl-CoA. Acetyl-CoA + Butanoyl-CoA <=> CoA + 3-Oxohexanoyl-CoA (R01177, EC 2.3.1.16, 2.3.1.9). Catalysed by acetyl-CoA C-acetyltransferase: NAS2_0411, NAS2_0527, NAS2_0765; acetyl-CoA acyltransferase: NAS2_0088.
(25) Butanoyl-CoA <=> Crotonoyl-CoA. Butanoyl-CoA + FAD <=> FADH2 + Crotonoyl-CoA (R01175, EC 1.3.8.1, 1.3.8.7). Catalysed by butyryl-CoA dehydrogenase: NAS2_0089; acyl-CoA dehydrogenase: NAS2_0964.
(26) Crotonoyl-CoA <=> (S)-3-Hydroxybutanoyl-CoA. (S)-3-Hydroxybutanoyl-CoA <=> Crotonoyl-CoA + H2O (R03026, EC 4.2.1.150, 4.2.1.17). Catalysed by short-chain-enoyl-CoA hydratase: NAS2_0959, NAS2_0967, NAS2_0987; enoyl-CoA hydratase / 3-hydroxyacyl-CoA dehydrogenase: NAS2_0087, NAS2_0448.
(27) (S)-3-Hydroxybutanoyl-CoA <=> Acetoacetyl-CoA. (S)-3-Hydroxybutanoyl-CoA + NAD+ <=> Acetoacetyl-CoA + NADH + H+ (R01975, EC 1.1.1.35). Catalysed by enoyl-CoA hydratase / 3-hydroxyacyl-CoA dehydrogenase: NAS2_0087, NAS2_0448.
(28) Acetoacetyl-CoA <=> Acetyl-CoA. Reaction R00238 (NAS2_0411, NAS2_0527, NAS2_0765, NAS2_0088), as in step 1 of module M00849.

[Reductive pentose phosphate cycle (Calvin cycle) (module M00165, partly present)]
(1) CO2 + D-Ribulose 1,5-bisphosphate <=> 3-Phospho-D-glycerate. Reaction R00024. No gene is listed for this step.
(2) 3-Phospho-D-glycerate <=> 3-Phospho-D-glyceroyl phosphate. Reaction R01512 (NAS2_1268), as in step 3 of module M00002.
(3) 3-Phospho-D-glyceroyl phosphate <=> D-Glyceraldehyde 3-phosphate. Reaction R01061 (NAS2_1284), as in step 2 of module M00002. Alternatively: Reaction R01063 (NAS2_1284), as in step 2 of module M00002.
(4) D-Glyceraldehyde 3-phosphate <=> Glycerone phosphate. Reaction R01015 (NAS2_1299), as in step 1 of module M00002.
(5) D-Glyceraldehyde 3-phosphate + Glycerone phosphate <=> D-Fructose 1,6-bisphosphate. D-Fructose 1,6-bisphosphate <=> Glycerone phosphate + D-Glyceraldehyde 3-phosphate (R01068, EC 4.1.2.13). Catalysed by fructose 1,6-bisphosphate aldolase/phosphatase: NAS2_1300; fructose-bisphosphate aldolase / 2-amino-3,7-dideoxy-D-threo-hept-6-ulosonate synthase: NAS2_0559.
(6) D-Fructose 1,6-bisphosphate <=> D-Fructose 6-phosphate. D-Fructose 1,6-bisphosphate + H2O <=> D-Fructose 6-phosphate + Orthophosphate (R00762, EC 3.1.3.11). Catalysed by fructose 1,6-bisphosphate aldolase/phosphatase: NAS2_1300.
(7) D-Fructose 6-phosphate + D-Glyceraldehyde 3-phosphate <=> D-Erythrose 4-phosphate + D-Xylulose 5-phosphate. Reaction R01067 (NAS2_1389, NAS2_1390), as in step 1 of module M00007.
(8) D-Erythrose 4-phosphate + Glycerone phosphate <=> Sedoheptulose 1,7-bisphosphate. Reaction R01829. No gene is listed for this step.
(9) From the product of step 7: D-Erythrose 4-phosphate + D-Fructose 6-phosphate <=> Sedoheptulose 7-phosphate + D-Glyceraldehyde 3-phosphate. Reaction R08575 (NAS2_1395), as in step 2 of module M00007.
(10) From the product of step 8: Sedoheptulose 1,7-bisphosphate <=> Sedoheptulose 7-phosphate. Reaction R01845. No gene is listed for this step.
(11) Sedoheptulose 7-phosphate + D-Glyceraldehyde 3-phosphate <=> D-Ribose 5-phosphate + D-Xylulose 5-phosphate. Reaction R01641 (NAS2_1389, NAS2_1390), as in step 3 of module M00007.
(12) D-Ribose 5-phosphate <=> D-Ribulose 5-phosphate. Reaction R01056 (NAS2_1130), as in step 5 of module M00007.
(13) From the product of step 11: D-Xylulose 5-phosphate <=> D-Ribulose 5-phosphate. Reaction R01529 (NAS2_1387), as in step 4 of module M00007.
(14) D-Ribulose 5-phosphate <=> D-Ribulose 1,5-bisphosphate. Reaction R01523. No gene is listed for this step.

[De novo purine biosynthesis, PRPP + glutamine => IMP (module M00048, partly present)]
(1) 5-Phospho-alpha-D-ribose 1-diphosphate + L-Glutamine <=> 5-Phosphoribosylamine. 5-Phosphoribosylamine + Diphosphate + L-Glutamate <=> L-Glutamine + 5-Phospho-alpha-D-ribose 1-diphosphate + H2O (R01072, EC 2.4.2.14). Catalysed by amidophosphoribosyltransferase: NAS2_0927, NAS2_0928.
(2) 5-Phosphoribosylamine <=> 5'-Phosphoribosylglycinamide. ATP + 5-Phosphoribosylamine + Glycine <=> ADP + Orthophosphate + 5'-Phosphoribosylglycinamide (R04144, EC 6.3.4.13). Catalysed by phosphoribosylamine---glycine ligase: NAS2_0926.
(3) 5'-Phosphoribosylglycinamide <=> 5'-Phosphoribosyl-N-formylglycinamide. Formate + ATP + 5'-Phosphoribosylglycinamide <=> ADP + Orthophosphate + 5'-Phosphoribosyl-N-formylglycinamide (R06974, EC 6.3.1.21). Catalysed by phosphoribosylglycinamide formyltransferase 2: NAS2_0925.
(4) 5'-Phosphoribosyl-N-formylglycinamide <=> 2-(Formamido)-N1-(5'-phosphoribosyl)acetamidine. ATP + 5'-Phosphoribosyl-N-formylglycinamide + L-Glutamine + H2O <=> ADP + Orthophosphate + 2-(Formamido)-N1-(5'-phosphoribosyl)acetamidine + L-Glutamate (R04463, EC 6.3.5.3). Catalysed by phosphoribosylformylglycinamidine synthase subunit PurS: NAS2_0924; phosphoribosylformylglycinamidine synthase subunit PurQ / glutaminase: NAS2_0922; phosphoribosylformylglycinamidine synthase subunit PurSL: NAS2_0923.
(5) 2-(Formamido)-N1-(5'-phosphoribosyl)acetamidine <=> Aminoimidazole ribotide. ATP + 2-(Formamido)-N1-(5'-phosphoribosyl)acetamidine <=> ADP + Orthophosphate + Aminoimidazole ribotide (R04208, EC 6.3.3.1). Catalysed by phosphoribosylformylglycinamidine cyclo-ligase: NAS2_0903.
(6) Aminoimidazole ribotide <=> 5-Carboxyamino-1-(5-phospho-D-ribosyl)imidazole. ATP + Aminoimidazole ribotide + HCO3- <=> ADP + Orthophosphate + 5-Carboxyamino-1-(5-phospho-D-ribosyl)imidazole (R07404, EC 6.3.4.18). Catalysed by 5-(carboxyamino)imidazole ribonucleotide synthase: NAS2_0901.
(7) 5-Carboxyamino-1-(5-phospho-D-ribosyl)imidazole <=> 1-(5-Phospho-D-ribosyl)-5-amino-4-imidazolecarboxylate (R07405, EC 5.4.99.18). Catalysed by 5-(carboxyamino)imidazole ribonucleotide mutase: NAS2_0902.
(8) 1-(5-Phospho-D-ribosyl)-5-amino-4-imidazolecarboxylate <=> 1-(5'-Phosphoribosyl)-5-amino-4-(N-succinocarboxamide)-imidazole. ATP + 1-(5-Phospho-D-ribosyl)-5-amino-4-imidazolecarboxylate + L-Aspartate <=> ADP + Orthophosphate + 1-(5'-Phosphoribosyl)-5-amino-4-(N-succinocarboxamide)-imidazole (R04591, EC 6.3.2.6). Catalysed by phosphoribosylaminoimidazole-succinocarboxamide synthase: NAS2_0929.
(9) 1-(5'-Phosphoribosyl)-5-amino-4-(N-succinocarboxamide)-imidazole <=> 1-(5'-Phosphoribosyl)-5-amino-4-imidazolecarboxamide. 1-(5'-Phosphoribosyl)-5-amino-4-(N-succinocarboxamide)-imidazole <=> Fumarate + 1-(5'-Phosphoribosyl)-5-amino-4-imidazolecarboxamide (R04559, EC 4.3.2.2). Catalysed by adenylosuccinate lyase: NAS2_0483.
(10) 1-(5'-Phosphoribosyl)-5-amino-4-imidazolecarboxamide <=> 1-(5'-Phosphoribosyl)-5-formamido-4-imidazolecarboxamide. Formate + ATP + 1-(5'-Phosphoribosyl)-5-amino-4-imidazolecarboxamide <=> ADP + Orthophosphate + 1-(5'-Phosphoribosyl)-5-formamido-4-imidazolecarboxamide (R06975, EC 6.3.4.23). Catalysed by 5-formaminoimidazole-4-carboxamide-1-(beta)-D-ribofuranosyl 5'-monophosphate synthetase: NAS2_1505, NAS2_1506.
(11) 1-(5'-Phosphoribosyl)-5-formamido-4-imidazolecarboxamide <=> IMP. Reaction R01127. No gene is listed for this step.

[Glycolysis (Embden-Meyerhof pathway), glucose => pyruvate (module M00001, partly present)]
(1) alpha-D-Glucose <=> alpha-D-Glucose 6-phosphate. ATP + alpha-D-Glucose <=> ADP + alpha-D-Glucose 6-phosphate (R01786, EC 2.7.1.2). Catalysed by glucokinase: NAS2_0507.
(2) alpha-D-Glucose 6-phosphate <=> D-Fructose 6-phosphate (R13199, EC 5.3.1.9). Catalysed by glucose/mannose-6-phosphate isomerase: NAS2_1298.
